O_786 (SysBioChalmers/EnzymeConstrained_humanModels): Acyl-CoA hydrolysis
Organism: Homo sapiens
61 reactions and 5 genes.

1. HMR_0154, EC 3.1.2.2
   H2O + propanoyl-CoA -> CoA + H+ + propanoate  (cytosol)
   Genes: ACOT7 or ACOT2 or ACOT9 or ACOT1
   Evidence: PMID 11013297

2. HMR_0189, EC 3.1.2.2
   H2O + lauroyl-CoA -> CoA + H+ + lauric acid  (cytosol)
   Genes: ACOT7 or ACOT2 or ACOT1

3. Palmitoyl Coenzyme A Hydrolase (HMR_0193), EC 3.1.2.2
   H2O + tridecanoyl-CoA -> CoA + H+ + tridecylic acid  (cytosol)
   Genes: ACOT7 or ACOT2 or ACOT1

4. HMR_0197, EC 3.1.2.2
   H2O + myristoyl-CoA -> CoA + H+ + myristic acid  (cytosol)
   Genes: ACOT7 or ACOT2 or ACOT1

5. Palmitoyl Coenzyme A Hydrolase (HMR_0201), EC 3.1.2.2
   (9E)-tetradecenoyl-CoA + H2O -> (9E)-tetradecenoic acid + CoA + H+  (cytosol)
   Genes: ACOT7 or ACOT2 or ACOT1

6. Palmitoyl Coenzyme A Hydrolase (HMR_0206), EC 3.1.2.2
   (7Z)-tetradecenoyl-CoA + H2O -> (7Z)-tetradecenoic acid + CoA + H+  (cytosol)
   Genes: ACOT7 or ACOT2 or ACOT1

7. Palmitoyl Coenzyme A Hydrolase (HMR_0210), EC 3.1.2.2
   5-tetradecenoyl-CoA + H2O -> CoA + H+ + physeteric acid  (cytosol)
   Genes: ACOT7 or ACOT2 or ACOT1

8. Palmitoyl Coenzyme A Hydrolase (HMR_0214), EC 3.1.2.2
   H2O + pentadecanoyl-CoA -> CoA + H+ + pentadecylic acid  (cytosol)
   Genes: ACOT7 or ACOT2 or ACOT1

9. HMR_0223, EC 3.1.2.2
   H2O + palmitoyl-CoA -> CoA + H+ + palmitate  (cytosol)
   Genes: ACOT7 or ACOT2 or ACOT1

10. HMR_0230, EC 3.1.2.2
   H2O + palmitoleoyl-CoA -> CoA + H+ + palmitolate  (cytosol)
   Genes: ACOT7 or ACOT2 or ACOT1

11. Palmitoyl Coenzyme A Hydrolase (HMR_0234), EC 3.1.2.2
   7-hexadecenoyl-CoA + H2O -> 7-palmitoleic acid + CoA + H+  (cytosol)
   Genes: ACOT7 or ACOT2 or ACOT1

12. Palmitoyl Coenzyme A Hydrolase (HMR_0238), EC 3.1.2.2
   H2O + heptadecanoyl-CoA -> CoA + H+ + margaric acid  (cytosol)
   Genes: ACOT7 or ACOT2 or ACOT1

13. Palmitoyl Coenzyme A Hydrolase (HMR_0242), EC 3.1.2.2
   (10Z)-heptadecenoyl-CoA + H2O -> (10Z)-heptadecenoic acid + CoA + H+  (cytosol)
   Genes: ACOT7 or ACOT2 or ACOT1

14. Palmitoyl Coenzyme A Hydrolase (HMR_0246), EC 3.1.2.2
   9-heptadecenoyl-CoA + H2O -> 9-heptadecylenic acid + CoA + H+  (cytosol)
   Genes: ACOT7 or ACOT2 or ACOT1

15. HMR_0250, EC 3.1.2.2
   H2O + stearoyl-CoA -> CoA + H+ + stearate  (cytosol)
   Genes: ACOT7 or ACOT2 or ACOT1
   Evidence: PMID 10092594, 9153233, 16103133, 16940157, 10578051

16. Palmitoyl Coenzyme A Hydrolase (HMR_0256), EC 3.1.2.2
   (13Z)-octadecenoyl-CoA + H2O -> (13Z)-octadecenoic acid + CoA + H+  (cytosol)
   Genes: ACOT7 or ACOT2 or ACOT1

17. Palmitoyl Coenzyme A Hydrolase (HMR_0260), EC 3.1.2.2
   cis-vaccenoyl-CoA + H2O -> cis-vaccenic acid + CoA + H+  (cytosol)
   Genes: ACOT7 or ACOT2 or ACOT1

18. HMR_0264, EC 3.1.2.2
   H2O + oleoyl-CoA -> CoA + H+ + oleate  (cytosol)
   Genes: ACOT7 or ACOT2 or ACOT1

19. Palmitoyl Coenzyme A Hydrolase (HMR_0268), EC 3.1.2.2
   (9E)-octadecenoyl-CoA + H2O -> CoA + elaidate + H+  (cytosol)
   Genes: ACOT7 or ACOT2 or ACOT1

20. Palmitoyl Coenzyme A Hydrolase (HMR_0272), EC 3.1.2.2
   (7Z)-octadecenoyl-CoA + H2O -> (7Z)-octadecenoic acid + CoA + H+  (cytosol)
   Genes: ACOT7 or ACOT2 or ACOT1

21. Palmitoyl Coenzyme A Hydrolase (HMR_0276), EC 3.1.2.2
   (6Z,9Z)-octadecadienoyl-CoA + H2O -> (6Z,9Z)-octadecadienoic acid + CoA + H+  (cytosol)
   Genes: ACOT7 or ACOT2 or ACOT1

22. Palmitoyl Coenzyme A Hydrolase (HMR_0280), EC 3.1.2.2
   H2O + nonadecanoyl-CoA -> CoA + H+ + nonadecylic acid  (cytosol)
   Genes: ACOT7 or ACOT2 or ACOT1

23. HMR_0284, EC 3.1.2.2
   eicosanoyl-CoA + H2O -> CoA + eicosanoate + H+  (cytosol)
   Genes: ACOT7 or ACOT2 or ACOT1
   Evidence: PMID 10092594, 9153233, 16103133, 16940157, 10578051

24. Palmitoyl Coenzyme A Hydrolase (HMR_0290), EC 3.1.2.2
   (13Z)-eicosenoyl-CoA + H2O -> (13Z)-eicosenoic acid + CoA + H+  (cytosol)
   Genes: ACOT7 or ACOT2 or ACOT1

25. HMR_0294, EC 3.1.2.2
   (11Z)-eicosenoyl-CoA + H2O -> cis-gondoic acid + CoA + H+  (cytosol)
   Genes: ACOT7 or ACOT2 or ACOT1

26. Palmitoyl Coenzyme A Hydrolase (HMR_0298), EC 3.1.2.2
   9-eicosenoyl-CoA + H2O -> 9-eicosenoic acid + CoA + H+  (cytosol)
   Genes: ACOT7 or ACOT2 or ACOT1

27. Palmitoyl Coenzyme A Hydrolase (HMR_0302), EC 3.1.2.2
   (8Z,11Z)-eicosadienoyl-CoA + H2O -> 8,11-eicosadienoic acid + CoA + H+  (cytosol)
   Genes: ACOT7 or ACOT2 or ACOT1

28. Palmitoyl Coenzyme A Hydrolase (HMR_0306), EC 3.1.2.2
   (5Z,8Z,11Z)-eicosatrienoyl-CoA + H2O -> CoA + H+ + mead acid  (cytosol)
   Genes: ACOT7 or ACOT2 or ACOT1

29. Palmitoyl Coenzyme A Hydrolase (HMR_0310), EC 3.1.2.2
   H2O + heneicosanoyl-CoA -> CoA + H+ + henicosanoic acid  (cytosol)
   Genes: ACOT7 or ACOT2 or ACOT1

30. HMR_0314, EC 3.1.2.2
   docosanoyl-CoA + H2O -> behenic acid + CoA + H+  (cytosol)
   Genes: ACOT7 or ACOT2 or ACOT1
   Evidence: PMID 10092594, 9153233, 16103133, 16940157, 10578051

31. HMR_0320, EC 3.1.2.2
   (13Z)-docosenoyl-CoA + H2O -> cis-erucic acid + CoA + H+  (cytosol)
   Genes: ACOT7 or ACOT2 or ACOT1

32. Palmitoyl Coenzyme A Hydrolase (HMR_0324), EC 3.1.2.2
   (11Z)-docosenoyl-CoA + H2O -> cis-cetoleic acid + CoA + H+  (cytosol)
   Genes: ACOT7 or ACOT2 or ACOT1

33. Palmitoyl Coenzyme A Hydrolase (HMR_0328), EC 3.1.2.2
   H2O + tricosanoyl-CoA -> CoA + H+ + tricosanoic acid  (cytosol)
   Genes: ACOT7 or ACOT2 or ACOT1

34. HMR_0332, EC 3.1.2.2
   H2O + tetracosanoyl-CoA -> CoA + H+ + lignocerate  (cytosol)
   Genes: ACOT7 or ACOT2 or ACOT1
   Evidence: PMID 10092594, 9153233, 16103133, 16940157, 10578051

35. HMR_0338, EC 3.1.2.2
   (15Z)-tetracosenoyl-CoA + H2O -> CoA + H+ + nervonic acid  (cytosol)
   Genes: ACOT7 or ACOT2 or ACOT1

36. HMR_0342, EC 3.1.2.2
   H2O + hexacosanoyl-CoA -> cerotic acid + CoA + H+  (cytosol)
   Genes: ACOT7 or ACOT2 or ACOT1

37. Palmitoyl Coenzyme A Hydrolase (HMR_0346), EC 3.1.2.2
   H2O + hexacosenoyl-CoA -> CoA + H+ + ximenic acid  (cytosol)
   Genes: ACOT7 or ACOT2 or ACOT1

38. HMR_0350, EC 3.1.2.2
   H2O + linolenoyl-CoA -> CoA + H+ + linolenate  (cytosol)
   Genes: ACOT7 or ACOT2 or ACOT1

39. Palmitoyl Coenzyme A Hydrolase (HMR_0354), EC 3.1.2.2
   (6Z,9Z,12Z,15Z)-octadecatetraenoyl-CoA + H2O -> CoA + H+ + stearidonic acid  (cytosol)
   Genes: ACOT7 or ACOT2 or ACOT1

40. Palmitoyl Coenzyme A Hydrolase (HMR_0358), EC 3.1.2.2
   (8Z,11Z,14Z,17Z)-eicosatetraenoyl-CoA + H2O -> CoA + H+ + omega-3-arachidonic acid  (cytosol)
   Genes: ACOT7 or ACOT2 or ACOT1

41. Palmitoyl Coenzyme A Hydrolase (HMR_0362), EC 3.1.2.2
   (5Z,8Z,11Z,14Z,17Z)-eicosapentaenoyl-CoA + H2O -> CoA + EPA + H+  (cytosol)
   Genes: ACOT7 or ACOT2 or ACOT1

42. Palmitoyl Coenzyme A Hydrolase (HMR_0366), EC 3.1.2.2
   (7Z,10Z,13Z,16Z,19Z)-docosapentaenoyl-CoA + H2O -> CoA + DPA + H+  (cytosol)
   Genes: ACOT7 or ACOT2 or ACOT1

43. Palmitoyl Coenzyme A Hydrolase (HMR_0370), EC 3.1.2.2
   (9Z,12Z,15Z,18Z,21Z)-tetracosapentaenoyl-CoA + H2O -> (9Z,12Z,15Z,18Z,21Z)-TPA + CoA + H+  (cytosol)
   Genes: ACOT7 or ACOT2 or ACOT1

44. Palmitoyl Coenzyme A Hydrolase (HMR_0374), EC 3.1.2.2
   (6Z,9Z,12Z,15Z,18Z,21Z)-tetracosahexaenoyl-CoA + H2O -> (6Z,9Z,12Z,15Z,18Z,21Z)-THA + CoA + H+  (cytosol)
   Genes: ACOT7 or ACOT2 or ACOT1

45. Palmitoyl Coenzyme A Hydrolase (HMR_0378), EC 3.1.2.2
   (4Z,7Z,10Z,13Z,16Z,19Z)-docosahexaenoyl-CoA + H2O -> CoA + DHA + H+  (cytosol)
   Genes: ACOT7 or ACOT2 or ACOT1

46. Palmitoyl Coenzyme A Hydrolase (HMR_0382), EC 3.1.2.2
   (11Z,14Z,17Z)-eicosatrienoyl-CoA + H2O -> (11Z,14Z,17Z)-eicosatrienoic acid + CoA + H+  (cytosol)
   Genes: ACOT7 or ACOT2 or ACOT1

47. Palmitoyl Coenzyme A Hydrolase (HMR_0386), EC 3.1.2.2
   13,16,19-docosatrienoyl-CoA + H2O -> 13,16,19-docosatrienoic acid + CoA + H+  (cytosol)
   Genes: ACOT7 or ACOT2 or ACOT1

48. Palmitoyl Coenzyme A Hydrolase (HMR_0390), EC 3.1.2.2
   10,13,16,19-docosatetraenoyl-CoA + H2O -> 10,13,16,19-docosatetraenoic acid + CoA + H+  (cytosol)
   Genes: ACOT7 or ACOT2 or ACOT1

49. Palmitoyl Coenzyme A Hydrolase (HMR_0394), EC 3.1.2.2
   12,15,18,21-tetracosatetraenoyl-CoA + H2O -> 12,15,18,21-tetracosatetraenoic acid + CoA + H+  (cytosol)
   Genes: ACOT7 or ACOT2 or ACOT1

50. HMR_0398, EC 3.1.2.2
   H2O + linoleoyl-CoA -> CoA + H+ + linoleate  (cytosol)
   Genes: ACOT7 or ACOT2 or ACOT1

51. HMR_0402, EC 3.1.2.2
   gamma-linolenoyl-CoA + H2O -> CoA + gamma-linolenate + H+  (cytosol)
   Genes: ACOT7 or ACOT2 or ACOT1

52. Palmitoyl Coenzyme A Hydrolase (HMR_0406), EC 3.1.2.2
   dihomo-gamma-linolenoyl-CoA + H2O -> CoA + dihomo-gamma-linolenate + H+  (cytosol)
   Genes: ACOT7 or ACOT2 or ACOT1

53. Palmitoyl Coenzyme A Hydrolase (HMR_0410), EC 3.1.2.2
   arachidonyl-CoA + H2O -> arachidonate + CoA + H+  (cytosol)
   Genes: ACOT7 or ACOT2 or ACOT1

54. Palmitoyl Coenzyme A Hydrolase (HMR_0414), EC 3.1.2.2
   (7Z,10Z,13Z,16Z)-docosatetraenoyl-CoA + H2O -> adrenic acid + CoA + H+  (cytosol)
   Genes: ACOT7 or ACOT2 or ACOT1

55. Palmitoyl Coenzyme A Hydrolase (HMR_0418), EC 3.1.2.2
   (9Z,12Z,15Z,18Z)-tetracosatetraenoyl-CoA + H2O -> (9Z,12Z,15Z,18Z)-TTA + CoA + H+  (cytosol)
   Genes: ACOT7 or ACOT2 or ACOT1

56. Palmitoyl Coenzyme A Hydrolase (HMR_0422), EC 3.1.2.2
   (6Z,9Z,12Z,15Z,18Z)-tetracosapentaenoyl-CoA + H2O -> (6Z,9Z,12Z,15Z,18Z)-TPA + CoA + H+  (cytosol)
   Genes: ACOT7 or ACOT2 or ACOT1

57. Palmitoyl Coenzyme A Hydrolase (HMR_0426), EC 3.1.2.2
   (4Z,7Z,10Z,13Z,16Z)-docosapentaenoyl-CoA + H2O -> (4Z,7Z,10Z,13Z,16Z)-DPA + CoA + H+  (cytosol)
   Genes: ACOT7 or ACOT2 or ACOT1

58. Palmitoyl Coenzyme A Hydrolase (HMR_0430), EC 3.1.2.2
   (11Z,14Z)-eicosadienoyl-CoA + H2O -> (11Z,14Z)-eicosadienoic acid + CoA + H+  (cytosol)
   Genes: ACOT7 or ACOT2 or ACOT1

59. Palmitoyl Coenzyme A Hydrolase (HMR_0434), EC 3.1.2.2
   (13Z,16Z)-docosadienoyl-CoA + H2O -> (13Z,16Z)-docosadienoic acid + CoA + H+  (cytosol)
   Genes: ACOT7 or ACOT2 or ACOT1

60. Palmitoyl Coenzyme A Hydrolase (HMR_0438), EC 3.1.2.2
   10,13,16-docosatrienoyl-CoA + H2O -> 10,13,16-docosatriynoic acid + CoA + H+  (cytosol)
   Genes: ACOT7 or ACOT2 or ACOT1

61. Choloyl Coenzyme A Hydrolase (HMR_3475), EC 3.1.2.27
   acetyl-CoA + H2O -> acetate + CoA + H+  (peroxisome)
   Genes: ACOT8
   Evidence: PMID 10092594, 16756494